Other glycan degradation - Shigella dysenteriae Sd197
KEGG pathway sdy00511
Organism: Shigella dysenteriae Sd197 (Prokaryotes > Bacteria > Enterobacteria > Shigella)
Derived from the reference map by orthology, which does not show that the pathway is active here.
Class: Metabolism > Glycan biosynthesis and metabolism

## Genes
* lacZ (SDY_0378): beta-D-galactosidase [K01190; EC 3.2.1.23]
